360807.0 (lanl/friendlyNets): Purine metabolism
Organism: Roseburia inulinivorans
53 reactions and 36 genes.
The model file names no subsystems; reactions are grouped by the subsystem or pathway that their identifiers have in BiGG, VMH, KEGG or MetaCyc, so a group may be only a fragment of its pathway.

1. XTP pyrophosphohydrolase (rxn01962_c0), EC 3.6.1.-, 3.6.1.19, 3.6.1.66
   XTP + H2O → XMP + PPi + 2 H+  (cytosol)
   Genes: WP_118582929.1

2. Xanthosine-5'-phosphate:L-glutamine amido-ligase (AMP-forming) (rxn00917_c0), EC 6.3.5.2
   H2O + ATP + L-Glutamine + XMP → PPi + AMP + L-Glutamate + 3 H+ + GMP  (cytosol)
   Genes: WP_118580680.1 or WP_118580680.1

3. Guanosine 5'-monophosphate phosphohydrolase (rxn00913_c0), EC 3.1.3.5
   GMP + H2O → Guanosine + Phosphate  (cytosol)
   Genes: WP_242864040.1 or WP_243086107.1 or WP_055168155.1

4. guanosine:phosphate alpha-D-ribosyltransferase (rxn01548_c0), EC 2.4.2.1, 2.4.2.15
   Phosphate + Guanosine ⇌ Guanine + Ribose 1-phosphate  (cytosol)
   Genes: WP_118579898.1

5. GMP:diphosphate 5-phospho-alpha-D-ribosyltransferase (rxn00915_c0), EC 2.4.2.22, 2.4.2.7, 2.4.2.8
   PRPP + Guanine → PPi + H+ + GMP  (cytosol)
   Genes: WP_118581730.1

6. ATP:GMP phosphotransferase (rxn00239_c0), EC 2.7.4.8
   ATP + H+ + GMP ⇌ ADP + GDP  (cytosol)
   Genes: WP_118582370.1 or WP_021922998.1

7. Deoxyguanosine:orthophosphate ribosyltransferase (rxn01446_c0), EC 2.4.2.1, 2.4.2.4
   Phosphate + Deoxyguanosine ⇌ Guanine + deoxyribose-1-phosphate  (cytosol)
   Genes: WP_118579898.1

8. Deoxyadenosine:orthophosphate ribosyltransferase (rxn01859_c0), EC 2.4.2.1
   Deoxyadenosine + Phosphate ⇌ Adenine + deoxyribose-1-phosphate  (cytosol)
   Genes: WP_118579898.1

9. AMP:diphosphate phospho-D-ribosyltransferase (rxn00139_c0), EC 2.4.2.7, 2.4.2.8
   PRPP + Adenine → PPi + AMP + H+  (cytosol)
   Genes: WP_118203181.1

10. Adenosine:phosphate alpha-D-ribosyltransferase (rxn01138_c0), EC 2.4.2.1
   Phosphate + Adenosine ⇌ Adenine + Ribose 1-phosphate  (cytosol)
   Genes: WP_118579898.1

11. inosine:phosphate alpha-D-ribosyltransferase (rxn01358_c0), EC 2.4.2.1, 2.4.2.15
   Phosphate + Inosine ⇌ Ribose 1-phosphate + HYXN  (cytosol)
   Genes: WP_118579898.1

12. IMP:diphosphate phospho-D-ribosyltransferase (rxn00836_c0), EC 2.4.2.8
   PRPP + HYXN → IMP + PPi + H+  (cytosol)
   Genes: WP_118581730.1

13. IMP:L-aspartate ligase (GDP-forming) (rxn00838_c0), EC 6.3.4.4
   GTP + L-Aspartate + IMP → Phosphate + GDP + 2 H+ + Adenylosuccinate  (cytosol)
   Genes: WP_055302124.1

14. N6-(1,2-dicarboxyethyl)AMP AMP-lyase (fumarate-forming) (rxn00800_c0), EC 4.3.2.2
   Adenylosuccinate ⇌ AMP + Fumarate  (cytosol)
   Genes: WP_021922301.1 or WP_021922301.1

15. 1-(5'-Phosphoribosyl)-5-amino-4-(N-succinocarboxamide)-imidazole AMP-lyase (rxn03136_c0), EC 4.3.2.2
   SAICAR ⇌ H+ + Fumarate + AICAR  (cytosol)
   Genes: WP_021922301.1

16. 1-(5'-Phosphoribosyl)-5-amino-4-imidazolecarboxamide:pyrophosphate phosphoribosyltransferase (rxn03039_c0), EC 2.4.2.7
   AICAR + PPi + H+ ⇌ 5-Amino-4-imidazolecarboxyamide + PRPP  (cytosol)
   Genes: WP_118203181.1

17. 5-phosphoribosylamine:diphosphate phospho-alpha-D-ribosyltransferase (glutamate-amidating) (rxn00790_c0), EC 2.4.2.14
   H2O + L-Glutamine + PRPP → 5-Phosphoribosylamine + PPi + L-Glutamate + H+  (cytosol)
   Genes: WP_021922302.1

18. 5-Phospho-D-ribosylamine:glycine ligase (ADP-forming) (rxn02895_c0), EC 6.3.4.13
   ATP + Glycine + 5-Phosphoribosylamine → ADP + Phosphate + H+ + GAR  (cytosol)
   Genes: WP_118111891.1

19. 10-Formyltetrahydrofolate:5'-phosphoribosylglycinamide formyltransferase (rxn03004_c0), EC 2.1.2.2
   10-Formyltetrahydrofolate + GAR ⇌ H+ + Tetrahydrofolate + N-Formyl-GAR  (cytosol)
   Genes: WP_118580891.1

20. 10-Formyltetrahydrofolate:5'-phosphoribosyl-5-amino-4-imidazolecarboxamide formyltransferase (rxn03137_c0), EC 2.1.2.3
   10-Formyltetrahydrofolate + AICAR ⇌ Tetrahydrofolate + FAICAR  (cytosol)
   Genes: WP_118579895.1

21. IMP 1,2-hydrolase (decyclizing) (rxn00832_c0), EC 2.1.2.3, 3.5.4.10
   H2O + IMP ⇌ FAICAR  (cytosol)
   Genes: WP_118579892.1

22. 5'-Phosphoribosylformylglycinamide:L-glutamine amido-ligase (ADP-forming) (rxn03084_c0), EC 6.3.5.3
   H2O + ATP + L-Glutamine + N-Formyl-GAR → ADP + Phosphate + L-Glutamate + H+ + 5'-Phosphoribosylformylglycinamidine  (cytosol)
   Genes: WP_118583391.1 and WP_118583391.1

23. 2-(Formamido)-N1-(5-phosphoribosyl)acetamidine cyclo-ligase (ADP-forming) (rxn02937_c0), EC 6.3.3.1
   5'-Phosphoribosylformylglycinamidine + ATP → AIR + ADP + Phosphate + H+  (cytosol)
   Genes: WP_021922881.1

24. XMP:pyrophosphate phosphoribosyltransferase (rxn01544_c0), EC 2.4.2.22, 2.4.2.8
   PRPP + XAN → PPi + H+ + XMP  (cytosol)
   Genes: WP_021922717.1

25. Xanthosine 5'-phosphate phosphohydrolase (rxn01961_c0), EC 3.1.3.5
   H2O + XMP → Xanthosine + Phosphate  (cytosol)
   Genes: WP_055168155.1 or WP_243086107.1 or WP_242864040.1

26. Xanthosine:orthophosphate ribosyltransferase (rxn01649_c0), EC 2.4.2.-, 2.4.2.1
   Phosphate + Xanthosine ⇌ XAN + Ribose 1-phosphate  (cytosol)
   Genes: WP_118579898.1

27. IMP:NAD+ oxidoreductase (rxn00834_c0), EC 1.1.1.205
   H2O + NAD + IMP ⇌ NADH + H+ + XMP  (cytosol)
   Genes: WP_118204006.1

28. Inosine 5'-monophosphate phosphohydrolase (rxn00831_c0), EC 3.1.3.5, 3.1.3.99
   H2O + IMP → Phosphate + Inosine  (cytosol)
   Genes: WP_055168155.1 or WP_242864040.1 or WP_243086107.1

29. Deoxyinosine:orthophosphate ribosyltransferase (rxn01985_c0), EC 2.4.2.1, 2.4.2.4
   Deoxyinosine + Phosphate ⇌ HYXN + deoxyribose-1-phosphate  (cytosol)
   Genes: WP_118579898.1

30. guanosine-3',5'-bis(diphosphate) 3'-diphosphohydrolase (rxn00242_c0), EC 3.1.7.2
   Guanosine 3',5'-bis(diphosphate) + H2O → GDP + PPi  (cytosol)
   Genes: WP_118582632.1

31. Inosine 5'-triphosphate pyrophosphohydrolase (rxn00514_c0), EC 3.6.1.-, 3.6.1.19, 3.6.1.8
   ITP + H2O → PPi + 2 H+ + IMP  (cytosol)
   Genes: WP_118582929.1

32. ATP:AMP phosphotransferase (rxn00097_c0), EC 2.7.4.3
   ATP + AMP + H+ ⇌ 2 ADP  (cytosol)
   Genes: WP_118580309.1

33. 2'-Deoxyguanosine 5'-monophosphate phosphohydrolase (rxn01445_c0), EC 3.1.3.5
   dGMP + H2O → Deoxyguanosine + Phosphate  (cytosol)
   Genes: WP_055168155.1 or WP_243086107.1 or WP_242864040.1

34. 2'-Deoxyguanosine 5'-triphosphate:oxydized-thioredoxin 2'-oxidoreductase (rxn05234_c0), EC 1.17.4.2
   GTP + trdrd → H2O + dGTP + trdox  (cytosol)
   Genes: WP_021922330.1

35. dGTP:pyruvate 2-O-phosphotransferase (rxn01354_c0), EC 2.7.1.40
   dGTP + Pyruvate ⇌ dGDP + Phosphoenolpyruvate + H+  (cytosol)
   Genes: WP_118581693.1

36. dATP:pyruvate 2-O-phosphotransferase (rxn00840_c0), EC 2.7.1.40
   Pyruvate + dATP ⇌ Phosphoenolpyruvate + H+ + dADP  (cytosol)
   Genes: WP_118581693.1

37. ATP:dAMP phosphotransferase (rxn01127_c0), EC 2.7.4.11, 2.7.4.3
   dAMP + ATP + H+ ⇌ ADP + dADP  (cytosol)
   Genes: WP_118580309.1

38. ATP:(d)GMP phosphotransferase (rxn01509_c0), EC 2.7.4.12, 2.7.4.8
   ATP + H+ + dGMP ⇌ ADP + dGDP  (cytosol)
   Genes: WP_021922998.1

39. Adenosine 5'-monophosphate phosphohydrolase (rxn00132_c0), EC 3.1.3.5
   H2O + AMP → Adenosine + Phosphate  (cytosol)
   Genes: WP_055168155.1 or WP_243086107.1

40. P1,P4-bis(5'-adenosyl)-tetraphosphate adenylohydrolase (rxn00133_c0), EC 3.6.1.17, 3.6.1.61
   AppppA + H2O ⇌ ATP + AMP + H+  (cytosol)
   Genes: WP_007885248.1

41. 5-carboxyamino-1-(5-phospho-D-ribosyl)imidazole carboxymutase (rxn05115_c0), EC 5.4.99.18
   5-phosphoribosyl-5-carboxyaminoimidazole ⇌ 5'-Phosphoribosyl-4-carboxy-5-aminoimidazole  (cytosol)
   Genes: WP_055169472.1

42. 1-(5-Phosphoribosyl)-5-amino-4-carboxyimidazole:L-aspartate ligase (ADP-forming) (rxn03147_c0), EC 6.3.2.6
   5'-Phosphoribosyl-4-carboxy-5-aminoimidazole + ATP + L-Aspartate → SAICAR + ADP + Phosphate + H+  (cytosol)
   Genes: WP_021922303.1

43. ADPribose ribophosphohydrolase (rxn00775_c0), EC 3.6.1.-, 3.6.1.13, 3.6.1.21
   ADPribose + H2O → AMP + 2 H+ + ribose-5-phosphate  (cytosol)
   Genes: WP_007884264.1

44. GTP:pyruvate 2-O-phosphotransferase (rxn00304_c0), EC 2.7.1.40
   Pyruvate + GTP → GDP + Phosphoenolpyruvate + H+  (cytosol)
   Genes: WP_118581693.1

45. ATP:GTP 3'-diphosphotransferase (rxn00303_c0), EC 2.7.6.5
   ATP + GTP → Guanosine 5'-triphosphate,3'-diphosphate + AMP + 2 H+  (cytosol)
   Genes: WP_118582632.1 or WP_005360232.1 or WP_007885276.1 or WP_021924061.1

46. GTP phosphohydrolase (vesicle-releasing) (rxn00241_c0), EC 3.6.1.15, 3.6.1.5, 3.6.5.1
   H2O + GTP → Phosphate + GDP + H+  (cytosol)
   Genes: WP_055040143.1

47. 2'-Deoxyadenosine 5'-monophosphate phosphohydrolase (rxn01507_c0), EC 3.1.3.5
   H2O + dAMP → Phosphate + Deoxyadenosine  (cytosol)
   Genes: WP_055168155.1 or WP_243086107.1 or WP_242864040.1

48. 2'-Deoxyguanosine 5'-diphosphate:oxidized-thioredoxin 2'-oxidoreductase (rxn05233_c0), EC 1.17.4.1
   GDP + trdrd → H2O + dGDP + trdox  (cytosol)
   Genes: WP_007888207.1 or WP_007884268.1

49. ATP:carbamate phosphotransferase (rxn00114_c0), EC 2.7.2.2
   ATP + CO2 + NH3 ⇌ ADP + 2 H+ + Carbamoylphosphate  (cytosol)
   Genes: WP_118581603.1

50. 2'-Deoxyinosine-5'-triphosphate pyrophosphohydrolase (rxn02518_c0), EC 3.6.1.-, 3.6.1.19
   dITP + H2O → dIMP + PPi + 2 H+  (cytosol)
   Genes: WP_118582929.1

51. 2'-Deoxyadenosine 5'-triphosphate:oxydized-thioredoxin 2'-oxidoreductase (rxn05232_c0), EC 1.17.4.2
   ATP + trdrd → H2O + dATP + trdox  (cytosol)
   Genes: WP_021922330.1

52. rxn04457 (rxn04457_c0)
   5-Hydroxy-2-oxo-4-ureido-2,5-dihydro-1H-imidazole-5-carboxylate → (R)-Allantoin + CO2  (cytosol)

53. ATP:GDP phosphotransferase (rxn00237_c0), EC 2.7.4.6
   ATP + GDP → ADP + GTP  (cytosol)

Genes: WP_118581730.1, WP_118579898.1, WP_021922301.1, WP_118203181.1, WP_118582929.1, WP_118582632.1, WP_118580309.1, WP_242864040.1, WP_243086107.1, WP_055168155.1, WP_118581693.1, WP_118580680.1, WP_021922330.1, WP_021922302.1, WP_055302124.1, WP_021922998.1, WP_007885248.1, WP_021922303.1, WP_021922717.1, WP_118579892.1, WP_055169472.1, WP_007884264.1, WP_118111891.1, WP_005360232.1, WP_007885276.1, WP_021924061.1, WP_021922881.1, WP_118579895.1, WP_118204006.1, WP_055040143.1, WP_118583391.1, WP_007888207.1, WP_007884268.1, WP_118581603.1, WP_118580891.1, WP_118582370.1